Vitamin A metabolism in Salmonella enterica subsp enterica serovar Stanley str 06 0538
Subsystem of AGORA2 Salmonella enterica subsp enterica serovar Stanley str 06 0538, a genome-scale metabolic model of Salmonella enterica subsp enterica serovar Stanley str 06 0538, version 2.01. It holds 4 reactions and 9 genes.

reaction | equation | compartment | EC | gene rule | PMID
Retinol Dehydrogenase (All-Trans) | NAD+ + All-trans-Retinol <-> H+ + NADH + All-trans-Retinal | cytosol | 1.1.1.1, 1.1.1.105 | L096_RS0122095 or L096_RS0109935 or WP_000864924.1 or WP_000645180.1 or WP_000152566.1 | -
Retinol Isomerase (11-Cis) | All-trans-Retinol <-> 11-cis-retinol | cytosol | 5.2.1.7 | WP_001216335.1 | -
Long-Chain-Alcohol O-Fatty-Acyltransferase | Palmitoyl-CoA (n-C16:0CoA) + 11-cis-retinol <-> 11-Cis-Retinyl-Palmitate + CoA | cytosol | 2.3.1.75, 2.3.1.76, 2.3.1.135 | WP_023203843.1 or WP_000086692.1 or L096_RS0107270 | -
Acyl-CoA:retinol O-acyltransferase | Acyl coenzyme A + All-trans-Retinol <-> Retinyl Ester + CoA + H+ | cytosol | - | WP_023203843.1 or L096_RS0107270 or WP_000086692.1 | -